Unassigned in an organism or community that the file does not name
Subsystem of target_model_Cluster15_nrps (kaist-sbml/gem), a genome-scale metabolic model of an organism or community that the file does not name. It holds 13 reactions and 39 genes.

- S-Adenosyl-L-methionine + trans-Aconitate -> S-Adenosyl-L-homocysteine + E-3-carboxy-2-pentenedioate 6-methyl ester in the cytoplasm. Trans-aconitate methyltransferase (EC 2.1.1.144), encoded by XNR_RS10285.
- 2 Hydrogen peroxide -> O2 + 2 H2O in the cytoplasm. catalase (EC 1.11.1.21, 1.11.1.6), encoded by XNR_RS20435 or XNR_RS22235 or XNR_RS07910 or XNR_RS09640 or XNR_RS03155 or (XNR_RS20435 and XNR_RS22235 and XNR_RS07910 and XNR_RS09640 and XNR_RS03155 and XNR_RS21835) or XNR_RS20435 or XNR_RS22235 or XNR_RS07910 or XNR_RS09640 or XNR_RS03155.
- Crotonoyl-CoA + CO2 + NADPH -> NADP+ + (2S)-ethylmalonyl-CoA in the cytoplasm. crotonyl-CoA carboxylase/reductase, encoded by XNR_RS02245 or XNR_RS29195.
- (2S)-ethylmalonyl-CoA <-> (2R)-ethylmalonyl-CoA in the cytoplasm. ethylmalonyl-CoA epimerase, encoded by XNR_RS07135.
- (2R)-ethylmalonyl-CoA <-> (2S)-methylsuccinyl-CoA in the cytoplasm. (2R)-ethylmalonyl-CoA CoA-carbonylmutase, encoded by XNR_RS23100 or XNR_RS02250 or XNR_RS07025.
- NAD+ + Choline -> Betaine aldehyde + NADH + H+ in the cytoplasm. choline dehydrogenase (EC 1.1.1, 1.1.1.1), encoded by XNR_RS19235.
- NAD+ + Betaine aldehyde + H2O -> 2 H+ + Glycine betaine + NADH in the cytoplasm. betaine-aldehyde dehydrogenase (EC 1.2.1.8), encoded by XNR_RS06495 or XNR_RS19230 or XNR_RS05885 or XNR_RS07370 or XNR_RS05850 or XNR_RS01790 or XNR_RS16955 or XNR_RS25875 or XNR_RS19845 or XNR_RS23090 or XNR_RS00745 or XNR_RS18910 or XNR_RS20990 or XNR_RS01500 or XNR_RS05790.
- NADP+ + Betaine aldehyde + H2O -> 2 H+ + Glycine betaine + NADPH in the cytoplasm. betaine-aldehyde dehydrogenase (EC 1.2.1.8), encoded by XNR_RS06495 or XNR_RS19230 or XNR_RS05885 or XNR_RS07370 or XNR_RS05850 or XNR_RS01790 or XNR_RS16955 or XNR_RS25875 or XNR_RS19845 or XNR_RS23090 or XNR_RS00745 or XNR_RS18910 or XNR_RS20990 or XNR_RS01500 or XNR_RS05790.
- 2 Reduced glutathione + Hydrogen peroxide -> 2 H2O + Oxidized glutathione in the cytoplasm. glutathione peridoxase (EC 1.11.1.9), encoded by XNR_RS03560.
- CO2 + H2O <-> H+ + Bicarbonate in the cytoplasm. HCO3 equilibration reaction (EC 4.2.1.1), encoded by XNR_RS23705 or SCO3721 or XNR_RS12445.
- 2 Superoxide anion + 2 H+ -> O2 + Hydrogen peroxide in the cytoplasm. superoxide dismutase (EC 1.15.1.1), encoded by XNR_RS21345 or XNR_RS07670.
- Reduced thioredoxin + Hydrogen peroxide -> Oxidized thioredoxin + 2 H2O in the cytoplasm. hydrogen peroxide reductase (thioredoxin) (EC 1.11.1.15, 1.11.1.16), encoded by XNR_RS08800 or XNR_RS14865 or XNR_RS14865.
- 2 H2O + O2 + Urate -> Allantoin + CO2 + Hydrogen peroxide in the cytoplasm. uricase (EC 1.7.3.3), encoded by XNR_RS03125 and XNR_RS03120.

Genes: XNR_RS10285, XNR_RS06495, XNR_RS19230, XNR_RS05885, XNR_RS07370, XNR_RS05850, XNR_RS01790, XNR_RS16955, XNR_RS25875, XNR_RS19845, XNR_RS23090, XNR_RS00745, XNR_RS18910, XNR_RS20990, XNR_RS01500, XNR_RS05790, XNR_RS20435, XNR_RS22235, XNR_RS07910, XNR_RS09640, XNR_RS03155, XNR_RS21835, XNR_RS02245, XNR_RS29195, XNR_RS19235, XNR_RS23100, XNR_RS02250, XNR_RS07025, XNR_RS07135, XNR_RS03560, XNR_RS23705, SCO3721, XNR_RS12445, XNR_RS21345, XNR_RS07670, XNR_RS08800, XNR_RS14865, XNR_RS03125, XNR_RS03120